Reactions with no subsystem in an organism or community that the file does not name
Subsystem of SRR9205890.asm1 (Gibbons-Lab/2021_microbiome_course_data), a genome-scale metabolic model of an organism or community that the file does not name. It holds 47 reactions and 34 genes.

- Nicotinamide adenine dinucleotide - reduced + Phenylacetaldehyde <-> Nicotinamide adenine dinucleotide + Phenylethyl alcohol in the cytosol. Aryl alcohol dehydrogenase, no gene assigned.
- 3'-Phosphoadenylylselenate + Reduced thioredoxin -> 2 H+ + Adenosine 3',5'-bisphosphate + Selenite + Oxidized thioredoxin in the cytosol. Phosphoadenylyl selenate reductase  thioredoxin, encoded by k141_10_122 or k141_23_213.
- 5-amino-1-(5-phospho-D-ribosyl)imidazole + S-Adenosyl-L-methionine -> 4-Amino-2-methyl-5-phosphomethylpyrimidine + Carbon monoxide + 5'-Deoxyadenosine + Formate + H+ + L-Methionine in the cytosol. Phosphomethylpyrimidine synthase, encoded by k141_11_192.
- 4-Amino-2-methyl-5-phosphomethylpyrimidine + ATP -> 2-Methyl-4-amino-5-hydroxymethylpyrimidine diphosphate + ADP + H+ in the cytosol. 4-amino-5-hydroxymethyl-2-methylpyrimidine 5-phosphotransferase (ATP), no gene assigned.
- 0.000223 10-Formyltetrahydrofolate + 0.513689 L-Alanine + 0.000223 S-Adenosyl-L-methionine + 0.295792 L-Arginine + 0.241055 L-Asparagine + 0.241055 L-Aspartate + 54.1248 ATP + 0.005205 Calcium + 0.005205 Chloride + 0.000576 Coenzyme A + 0.0001 Co2+ + 0.133508 CTP + 0.000709 Copper + 0.09158 L-Cysteine + 0.026166 DATP + 0.027017 DCTP + 0.027017 DGTP + 0.026166 DTTP + 0.000223 Flavin adenine dinucleotide oxidized + 0.006715 Fe2+ + 0.007808 Iron (Fe3+) + 0.26316 L-Glutamine + 0.26316 L-Glutamate + 0.612638 Glycine + 0.215096 GTP + 48.6015 H2O + 0.094738 L-Histidine + 0.290529 L-Isoleucine + 0.195193 Potassium + 0.450531 L-Leucine + 0.343161 L-Lysine + 0.153686 L-Methionine + 0.008675 Magnesium + 0.000223 5,10-Methylenetetrahydrofolate + 0.000691 Manganese + 0.0001 Menaquinol 8 + 0.001831 Nicotinamide adenine dinucleotide + 0.000447 Nicotinamide adenine dinucleotide phosphate + 0.185265 L-Phenylalanine + 0.221055 L-Proline + 0.000223 Pyridoxal 5'-phosphate + 0.000223 Riboflavin C17H20N4O6 + 0.215792 L-Serine + 0.004338 Sulfate + 0.000223 5,6,7,8-Tetrahydrofolate + 0.000223 Thiamine diphosphate + 0.253687 L-Threonine + 0.056843 L-Tryptophan + 0.137896 L-Tyrosine + 0.1 Undecaprenyl-diphospho-N-acetylmuramoyl-(N-acetylglucosamine)-L-ala-D-glu-meso-2,6-diaminopimeloyl-D-ala-D-ala + 0.144104 UTP + 0.423162 L-Valine + 0.000341 Zinc -> 53.95 ADP + 53.95 H+ + 53.9457 Phosphate + 0.773903 Diphosphate in the cytosol. Biomass reaction, no gene assigned.
- Chorismate + Ammonia -> Anthranilate + H2O + Pyruvate in the cytosol. Anthranilate synthase (NH3), encoded by k141_11_76 and k141_11_77.
- 2 H+ + Pyruvate + Thiamine diphosphate -> 2-(alpha-Hydroxyethyl)thiamine diphosphate + CO2 in the cytosol. Pyruvate acetaldehydetransferase (decarboxylating), encoded by k141_28_295 and k141_48_42.
- 2-(alpha-Hydroxyethyl)thiamine diphosphate + 2-Oxobutanoate -> (S)-2-Aceto-2-hydroxybutanoate + H+ + Thiamine diphosphate in the cytosol. 2-aceto-2-hydroxybutanoate synthase, encoded by k141_28_295 and k141_48_42.
- 2-(alpha-Hydroxyethyl)thiamine diphosphate <-> Acetaldehyde + Thiamine diphosphate in the cytosol. PDC, no gene assigned.
- 2-(alpha-Hydroxyethyl)thiamine diphosphate + Pyruvate -> (S)-2-Acetolactate + H+ + Thiamine diphosphate in the cytosol. Acetolactate synthase, encoded by k141_28_295 and k141_48_42.
- 2 H+ + Nicotinamide adenine dinucleotide - reduced + Ammonia + Pyruvate -> L-Alanine + H2O + Nicotinamide adenine dinucleotide in the cytosol. L-alanine dehydrogenase, encoded by k141_25_47.
- L-Aspartate + H2O + O2 -> Hydrogen peroxide + H+ + Ammonia + Oxaloacetate in the cytosol. L-aspartate oxidase (deaminating; oxaloacetate), encoded by k141_8_22.
- 2 Hydrogen peroxide -> 2 H2O + O2 in the periplasm. Catalase  periplasm, encoded by k141_25_212.
- ATP + Ammonia + UTP -> ADP + CTP + H+ + Phosphate in the cytosol. CTP synthase (NH3), encoded by k141_11_131.
- N2-Formyl-N1-(5-phospho-D-ribosyl)glycinamide + 2 H+ + 5,6,7,8-Tetrahydrofolate -> N1-(5-Phospho-D-ribosyl)glycinamide + H2O + 5,10-Methenyltetrahydrofolate in the cytosol. FGFT, encoded by k141_26_357 or k141_35_320.
- Flavodoxin (oxidized) - obsolete + H+ + Nicotinamide adenine dinucleotide phosphate - reduced -> Flavodoxin (reduced) - obsolete + Nicotinamide adenine dinucleotide phosphate in the cytosol. Flavodoxin reductase (NADPH) (EC 1.19.1.1), encoded by k141_11_62 or k141_49_70. KEGG R11485; MetaNetX MNXR99598.
- D-Galactose <-> Alpha D galactose in the cytosol. Aldose 1 epimerase, encoded by k141_5_51.
- Alpha D galactose + ATP -> ADP + Alpha-D-Galactose 1-phosphate + H+ in the cytosol. Galactokinase, encoded by k141_49_90.
- ATP + L-Glutamate + Ammonia -> ADP + L-Glutamine + Phosphate in the cytosol. Glutamine synthetase, encoded by k141_26_488 or k141_9_70.
- ATP + L-Glutamate + TRNA (Glu) -> AMP + L-Glutamyl-tRNA(Glu) + Diphosphate in the cytosol. Glutamyl tRNA synthetase, encoded by k141_15_62.
- Glutaredoxin (oxidized) + 2 Reduced glutathione -> Glutaredoxin (reduced) + Oxidized glutathione in the cytosol. Glutaredoxin reductase (EC 1.8.4.2), no gene assigned. MetaNetX MNXR100431.
- L-Histidinol + Nicotinamide adenine dinucleotide -> 2 H+ + L-Histidinal + Nicotinamide adenine dinucleotide - reduced in the cytosol. Histidinol dehydrogenase, encoded by k141_10_108.
- H2O + L-Histidinal + Nicotinamide adenine dinucleotide -> H+ + L-Histidine + Nicotinamide adenine dinucleotide - reduced in the cytosol. Histidinal dehydrogenase, encoded by k141_10_108.
- H2O + 4 Porphobilinogen -> 4 H+ + Hydroxymethylbilane + 4 Ammonia in the cytosol. Hydroxymethylbilane synthase, no gene assigned.
- 2-C-methyl-D-erythritol 2,4-cyclodiphosphate + 2 Reduced ferredoxin + H+ -> 2 Oxidized ferredoxin + 1-hydroxy-2-methyl-2-(E)-butenyl 4-diphosphate + H2O in the cytosol. 2C-methyl-D-erythritol 2,4 cyclodiphosphate dehydratase (FRDX), encoded by k141_5_31.
- Hydrogen peroxide + H+ + Nicotinamide adenine dinucleotide - reduced -> 2 H2O + Nicotinamide adenine dinucleotide in the cytosol. NADH peroxidase (EC 1.11.1.1), encoded by k141_35_7 or (k141_25_199 and k141_25_200). Rhea 18509, 18510; KEGG R00090; MetaNetX MNXR101879.
- H+ + Nicotinamide adenine dinucleotide - reduced + O2 -> Hydrogen peroxide + Nicotinamide adenine dinucleotide in the cytosol. NADH oxidase (EC 1.6.3.1, 1.6.3.3), encoded by k141_35_7. Rhea 11264, 11265; KEGG R07171; MetaNetX MNXR102010.
- H+ + O-Succinylbenzoyl-CoA -> 1,4-Dihydroxy-2-naphthoyl-CoA + H2O in the cytosol. Naphthoate synthase a, encoded by k141_25_148.
- 1,4-Dihydroxy-2-naphthoyl-CoA + H2O -> Coenzyme A + 1,4-Dihydroxy-2-naphthoate + H+ in the cytosol. Naphthoate synthase b, no gene assigned.
- Nicotinamide adenine dinucleotide + O-Phospho-4-hydroxy-L-threonine -> 2-Amino-3-oxo-4-phosphonooxybutyrate + H+ + Nicotinamide adenine dinucleotide - reduced in the cytosol. Pyrodoxine-5-phosphate synthase a, encoded by k141_9_32.
- 2-Amino-3-oxo-4-phosphonooxybutyrate + H+ -> 3-Amino-2-oxopropyl phosphate + CO2 in the cytosol. Pyrodoxine-5-phosphate synthase b, no gene assigned.
- 3-Amino-2-oxopropyl phosphate + 1-deoxy-D-xylulose 5-phosphate <-> 2 H2O + H+ + Pyridoxine 5'-phosphate + Phosphate in the cytosol. Pyrodoxine-5-phosphate synthase c, encoded by k141_47_39.
- H2O + Phosphonate -> Hydrogen + Phosphate in the periplasm. Phosphonate hydrogenase (periplasm), encoded by k141_17_8. Rhea 29451, 29452; MetaNetX MNXR103149.
- Farnesyl diphosphate + 4 Isopentenyl diphosphate -> All-trans-Heptaprenyl diphosphate + 4 Diphosphate in the cytosol. Prenyl transferase, encoded by k141_29_15.
- C'-(3-Indolyl)-glycerol 3-phosphate -> Glyceraldehyde 3-phosphate + Indole in the cytosol. Tryptophan synthase, encoded by k141_11_72 and k141_11_78.
- Indole + L-Serine <-> H2O + L-Tryptophan in the cytosol. Tryptophan synthase, encoded by k141_11_72 and k141_11_78.
- Indolepyruvate + L-Phenylalanine <-> Phenylpyruvate + L-Tryptophan in the cytosol. Aromatic amino acid aminotransferase phenylalanine, encoded by k141_12_58.
- 4-Methyl-2-oxopentanoate + L-Phenylalanine <-> L-Leucine + Phenylpyruvate in the cytosol. Aromatic amino acid aminotransferase phenylalanine, encoded by k141_12_58.
- 4-Methyl-2-oxopentanoate + L-Tryptophan <-> Indolepyruvate + L-Leucine in the cytosol. Aromatic amino acid aminotransferase tryptophan, encoded by k141_12_58.
- (S)-3-Methyl-2-oxopentanoate + L-Tryptophan <-> L-Isoleucine + Indolepyruvate in the cytosol. Aromatic amino acid aminotransferase tryptophan, encoded by k141_12_58.
- (S)-3-Methyl-2-oxopentanoate + L-Phenylalanine <-> L-Isoleucine + Phenylpyruvate in the cytosol. Aromatic amino acid aminotransferase phenylalanine, encoded by k141_12_58.
- (S)-3-Methyl-2-oxopentanoate + L-Tyrosine <-> 3-(4-Hydroxyphenyl)pyruvate + L-Isoleucine in the cytosol. Aromatic amino acid aminotransferase tyrosine, encoded by k141_12_58.
- 4-Methyl-2-oxopentanoate + L-Tyrosine <-> 3-(4-Hydroxyphenyl)pyruvate + L-Leucine in the cytosol. Aromatic amino acid aminotransferase tyrosine, encoded by k141_12_58.
- Phenylpyruvate + L-Tyrosine <-> 3-(4-Hydroxyphenyl)pyruvate + L-Phenylalanine in the cytosol. Aromatic amino acid aminotransferase tyrosine, encoded by k141_12_58.
- Indolepyruvate + L-Tyrosine <-> 3-(4-Hydroxyphenyl)pyruvate + L-Tryptophan in the cytosol. Aromatic amino acid aminotransferase tyrosine, encoded by k141_12_58.
- Glyoxylate + 2 H+ + Nicotinamide adenine dinucleotide - reduced + Ammonia -> Glycine + H2O + Nicotinamide adenine dinucleotide in the cytosol. Glycine oxidoreductase (NADH), encoded by k141_25_47.
- Glycine + H2O + O2 -> Glyoxylate + Hydrogen peroxide + H+ + Ammonia in the cytosol. Glycine oxidase, encoded by k141_11_193.

Genes: k141_28_295, k141_48_42, k141_10_122, k141_23_213, k141_11_192, k141_25_47, k141_11_76, k141_11_77, k141_8_22, k141_25_212, k141_11_131, k141_26_357, k141_35_320, k141_11_62, k141_49_70, k141_49_90, k141_5_51, k141_26_488, k141_9_70, k141_15_62, k141_11_193, k141_10_108, k141_5_31, k141_35_7, k141_25_199, k141_25_200, k141_25_148, k141_9_32, k141_47_39, k141_17_8, k141_29_15, k141_11_72, k141_11_78, k141_12_58